O-glycan degradation in Lactobacillus ruminis ATCC 27782
Subsystem of AGORA2 Lactobacillus ruminis ATCC 27782, a genome-scale metabolic model of Lactobacillus ruminis ATCC 27782, version 2.01. It holds 5 reactions and 2 genes.
Reactions are grouped by the subsystem they have in other AGORA2 strains.

1. GD1b synthase (GD1BS)
   CMP-N-acetyl-beta-neuraminate(2-) + ganglioside GM1 <=> CMP + GD1b + H+  (cytoplasm)
   Genes: LRC_RS04495

2. GD2 synthase (GD2S)
   N-Acetyl-D-galactosaminyl-1,4-beta-N-acetylneuraminyl-2,3-alpha-D- galactosyl-1,4-beta-D-glucosylceramide + CMP-N-acetyl-beta-neuraminate(2-) <=> CMP + GD2 + H+  (cytoplasm)
   Genes: LRC_RS04495

3. GQ1 synthase (GQ1S)
   CMP-N-acetyl-beta-neuraminate(2-) + GT1a <=> CMP + GQ1 + H+  (cytoplasm)
   Genes: LRC_RS04495

4. GT1b synthase (GT1BS)
   CMP-N-acetyl-beta-neuraminate(2-) + N-acetylneuraminosyl-D-galactosyl-N-acetyl-D-galactosaminyl-(N-acetylneuraminosyl)-D-galactosyl-D-glucosylceramide dianion <=> CMP + GT1b + H+  (cytoplasm)
   Genes: LRC_RS04495

5. Sialidase, Cytosol (Neu2) (NEU23)
   GT1b + H2O => N-acetylneuraminate + GD1b  (cytoplasm)
   Genes: LRC_RS01180
   MetaNetX MNXR85310

Genes: LRC_RS04495, LRC_RS01180